peptidoglycan maturation (meso-diaminopimelate containing) in an organism or community that the file does not name
Subsystem of SRR22360831_bin.3 (ParkinsonLab/Chicken_microbiome), a genome-scale metabolic model of an organism or community that the file does not name. It holds 5 reactions and 1 gene.
The model file names no subsystems; reactions are grouped by the subsystem or pathway that their identifiers have in BiGG, VMH, KEGG or MetaCyc, so a group may be only a fragment of its pathway.

- H2O + two linked disacharide pentapeptide murein units (uncrosslinked, middle of chain) <-> D-Alanine + two linked disacharide pentapeptide and tetrapeptide murein units (uncrosslinked, middle of chain) in the cytosol. murein D,D-carboxypeptidase (murein5p5p) (periplasm) (EC 3.4.16.4), encoded by k141_33534_5489_7300.
- D-Alanine + two disacharide linked murein units, tetrapeptide corsslinked tetrapeptide (A2pm->D-ala) (middle of chain) -> H2O + two disacharide linked murein units, pentapeptide crosslinked tetrapeptide (A2pm->D-ala) (middle of chain) in the cytosol. murein D,D-carboxypeptidase (murein5px4p) (periplasm) (EC 3.4.16.4), encoded by k141_33534_5489_7300.
- D-Alanine + three disacharide linked murein units (tetrapeptide crosslinked tetrapeptide (A2pm->D-ala) & tetrapeptide corsslinked tetrapeptide (A2pm->D-ala)) (middle of chain) -> H2O + three disacharide linked murein units (pentapeptide crosslinked tetrapeptide (A2pm->D-ala) tetrapeptide corsslinked tetrapeptide (A2pm->D-ala)) (middle of chain) in the cytosol. murein D,D-carboxypeptidase (murein5px4px4p) (periplasm) (EC 3.4.16.4), encoded by k141_33534_5489_7300.
- H2O + two linked disacharide pentapeptide and tetrapeptide murein units (uncrosslinked, middle of chain) <-> D-Alanine + two linked disacharide tetrapeptide murein units (uncrosslinked, middle of chain) in the cytosol. murein D,D-carboxypeptidase (murein5p4p) (periplasm) (EC 3.4.16.4), encoded by k141_33534_5489_7300.
- H2O + two linked disacharide pentapeptide and tripeptide murein units (uncrosslinked, middle of chain) <-> D-Alanine + two linked disacharide tetrapeptide and tripeptide murein units (uncrosslinked, middle of chain) in the cytosol. murein D,D-carboxypeptidase (murein5p3p) (periplasm) (EC 3.4.16.4), encoded by k141_33534_5489_7300.